EColiCore2 (ECC2) (cnapy-org/CNApy): Oxidative Phosphorylation
Organism: Escherichia coli str. K-12 substr. MG1655
9 reactions and 38 genes.
The model file names no subsystems; reactions are grouped by the subsystem or pathway that their identifiers have in BiGG, VMH, KEGG or MetaCyc, so a group may be only a fragment of its pathway.

1. ATP synthase (four protons for one ATP) (periplasm), EC 3.6.3.14
   ADP [cytosol] + Phosphate [cytosol] + 4 H+ [periplasm] <=> ATP [cytosol] + 3 H+ [cytosol] + H2O [cytosol]
   Genes: (atpF [b3736] and atpE [b3737] and atpB [b3738] and atpC [b3731] and atpD [b3732] and atpG [b3733] and atpA [b3734] and atpH [b3735] and atpI [b3739]) or (atpF [b3736] and atpE [b3737] and atpB [b3738] and atpC [b3731] and atpD [b3732] and atpG [b3733] and atpA [b3734] and atpH [b3735])

2. Cytochrome oxidase bo3 (ubiquinol-8: 4 protons) (periplasm)
   4 H+ [cytosol] + 0.5 O2 [cytosol] + Ubiquinol-8 [cytosol] => H2O [cytosol] + Ubiquinone-8 [cytosol] + 4 H+ [periplasm]
   Genes: cyoD [b0429] and cyoC [b0430] and cyoB [b0431] and cyoA [b0432]

3. Glycerol-3-phosphate dehydrogenase (ubiquinone-8)
   Glycerol 3-phosphate + Ubiquinone-8 => Dihydroxyacetone phosphate + Ubiquinol-8  (cytosol)
   Genes: (glpA [b2241] and glpB [b2242] and glpC [b2243]) or glpD [b3426]

4. NADH dehydrogenase (ubiquinone-8 & 3 protons) (periplasm), EC 1.6.5.3
   4 H+ [cytosol] + NADH [cytosol] + Ubiquinone-8 [cytosol] <=> NAD+ [cytosol] + Ubiquinol-8 [cytosol] + 3 H+ [periplasm]
   Genes: nuoN [b2276] and nuoM [b2277] and nuoL [b2278] and nuoK [b2279] and nuoJ [b2280] and nuoI [b2281] and nuoH [b2282] and nuoG [b2283] and nuoF [b2284] and nuoE [b2285] and nuoC [b2286] and nuoB [b2287] and nuoA [b2288]

5. NADH dehydrogenase (menaquinone-8 & 3 protons) (periplasm), EC 1.6.5.3
   4 H+ [cytosol] + Menaquinone 8 [cytosol] + NADH [cytosol] => Menaquinol 8 [cytosol] + NAD+ [cytosol] + 3 H+ [periplasm]
   Genes: nuoN [b2276] and nuoM [b2277] and nuoL [b2278] and nuoK [b2279] and nuoJ [b2280] and nuoI [b2281] and nuoH [b2282] and nuoG [b2283] and nuoF [b2284] and nuoE [b2285] and nuoC [b2286] and nuoB [b2287] and nuoA [b2288]

6. NAD transhydrogenase, EC 1.6.1.3, 1.6.1.2, 1.6.1.1
   NAD+ + NADPH => NADH + NADP+  (cytosol)
   Genes: sthA [b3962] or (pntB [b1602] and pntA [b1603])

7. Pyruvate oxidase
   H2O + Pyruvate + Ubiquinone-8 => Acetate + CO2 + Ubiquinol-8  (cytosol)
   Genes: poxB [b0871]

8. Succinate dehydrogenase (irreversible)
   Ubiquinone-8 + Succinate => Fumarate + Ubiquinol-8  (cytosol)
   Genes: sdhC [b0721] and sdhD [b0722] and sdhA [b0723] and sdhB [b0724]

9. NAD(P) transhydrogenase (periplasm), EC 1.6.1.1
   NADH [cytosol] + NADP+ [cytosol] + 2 H+ [periplasm] => 2 H+ [cytosol] + NAD+ [cytosol] + NADPH [cytosol]
   Genes: pntB [b1602] and pntA [b1603]

Genes: atpF, atpE, atpB, atpC, atpD, atpG, atpA, atpH, atpI, cyoD, cyoC, cyoB, cyoA, glpA, glpB, glpC, glpD, nuoN, nuoM, nuoL, nuoK, nuoJ, nuoI, nuoH, nuoG, nuoF, nuoE, nuoC, nuoB, nuoA, sthA, pntB, pntA, poxB, sdhC, sdhD, sdhA, sdhB